One subsystem of output_orthofinder_from_IAI1 (PaulineGHG/aucomana), a genome-scale metabolic model of an organism or community that the file does not name: 8 reactions and 11 genes.

1. bifunctional acetylornithine aminotransferase and succinyldiaminopimelate aminotransferase
   2-oxoglutarate + N-acetyl-L-ornithine <=> N-acetyl-L-glutamate 5-semialdehyde + L-glutamate  (cytosol)
   Genes: (c2148) or (c4134)

2. N-acetyl-gamma-glutamylphosphate reductase, NAD(P)-binding
   N-acetyl-L-glutamate 5-semialdehyde + NADP+ + phosphate <=> H+ + N-acetylglutamyl-phosphate + NADPH  (cytosol)
   Genes: c4917

3. acetylglutamate kinase
   N-acetyl-L-glutamate + ATP <=> N-acetylglutamyl-phosphate + ADP  (cytosol)
   Genes: c4918

4. fused acetylglutamate kinase homolog (inactive); amino acid N-acetyltransferase
   L-glutamate + acetyl-CoA <=> H+ + N-acetyl-L-glutamate + CoA  (cytosol)
   Genes: c3412

5. carbamoyl phosphate synthetase small subunit, glutamine amidotransferase
   2 ATP + hydrogencarbonate + L-glutamine + H2O => L-glutamate + carbamoyl phosphate + 2 ADP + phosphate + 2 H+  (cytosol)
   Genes: (c0040) or (c0041)

6. ornithine carbamoyltransferase 1
   L-ornithine + carbamoyl phosphate <=> H+ + L-citrulline + phosphate  (cytosol)
   Genes: c5353 and c5348

7. argininosuccinate synthetase
   L-aspartate + ATP + L-citrulline => H+ + L-arginino-succinate + diphosphate + AMP  (cytosol)
   Genes: c3929

8. argininosuccinate lyase
   L-arginino-succinate <=> fumarate + L-arginine  (cytosol)
   Genes: c4919

Subsystem: L-arginine biosynthesis II (acetyl cycle)